Cardiolipin Biosynthesis CL(18:2(9Z,12Z)/20:2(11Z,14Z)/18:2(9Z,12Z)/20:2(11Z,14Z)) (SMP0217996)

Organism: Homo sapiens
Category: Metabolic

Summary:
Cardiolipin (CL) is an important component of the inner mitochondrial membrane where it constitutes about 20% of the total lipid composition. It is essential for the optimal function of numerous enzymes that are involved in mitochondrial energy metabolism (Wikipedia). Cardiolipin biosynthesis occurs mainly in the mitochondria, but there also exists an alternative synthesis route for CDP-diacylglycerol that takes place in the endoplasmic reticulum. This second route may supplement this pathway. All membrane-localized enzymes are coloured dark green in the image. First, dihydroxyacetone phosphate (or glycerone phosphate) from glycolysis is used by the cytosolic enzyme glycerol-3-phosphate dehydrogenase [NAD(+)] to synthesize sn-glycerol 3-phosphate. Second, the mitochondrial outer membrane enzyme glycerol-3-phosphate acyltransferase esterifies an acyl-group to the sn-1 position of sn-glycerol 3-phosphate to form 1-acyl-sn-glycerol 3-phosphate (lysophosphatidic acid or LPA). Third, the enzyme 1-acyl-sn-glycerol-3-phosphate acyltransferase converts LPA into phosphatidic acid (PA or 1,2-diacyl-sn-glycerol 3-phosphate) by esterifying an acyl-group to the sn-2 position of the glycerol backbone. PA is then transferred to the inner mitochondrial membrane to continue cardiolipin synthesis. Fourth, magnesium-dependent phosphatidate cytidylyltransferase catalyzes the conversion of PA into CDP-diacylglycerol. Fifth, CDP-diacylglycerol--glycerol-3-phosphate 3-phosphatidyltransferase synthesizes phosphatidylglycerophosphate (PGP). Sixth, phosphatidylglycerophosphatase and protein-tyrosine phosphatase dephosphorylates PGP to form phosphatidylglycerol (PG). Last, cardiolipin synthase catalyzes the synthesis of cardiolipin by transferring a phosphatidyl group from a second CDP-diacylglycerol to PG. It requires a divalent metal cation cofactor.

References:
PMID 16678169, PMID 21173190, PMID 22409430, PMID 18238778, PMID 16460752, PMID 24549054, PMID 7772607, PMID 14702039, PMID 17974005